# Cardiolipin Biosynthesis CL(i-14:0/i-17:0/i-20:0/i-24:0) (PW477551)

Organism: Homo sapiens
Category: Metabolic

## Reactions among these elements
1. Dihydroxyacetone phosphate + NADH => Glycerol 3-phosphate + NAD; catalyst: Glycerol-3-phosphate dehydrogenase [NAD(+)], cytoplasmic (GPD1)
2. Isotetradecanoyl-CoA + Glycerol 3-phosphate => Coenzyme A + LysoPA(i-14:0/0:0); catalyst: Glycerol-3-phosphate acyltransferase (GPAM)
3. LysoPA(i-14:0/0:0) + Isoheptadecanoyl-CoA => PA(i-14:0/i-17:0) + Coenzyme A; catalyst: 1-Acyl-sn-glycerol-3-phosphate acyltransferase epsilon (AGPAT5)
4. Cytidine triphosphate + PA(i-14:0/i-17:0) => Pyrophosphate + CDP-DG(i-14:0/i-17:0); catalyst: Phosphatidate cytidylyltransferase 2 (CDS2)
5. CDP-DG(i-14:0/i-17:0) + Glycerol 3-phosphate => PGP(i-14:0/i-17:0) + Cytidine monophosphate; catalyst: CDP-diacylglycerol--glycerol-3-phosphate 3-phosphatidyltransferase, mitochondrial (PGS1)

## Proteins
Glycerol-3-phosphate dehydrogenase [NAD(+)], cytoplasmic (GPD1, P21695); 1-Acyl-sn-glycerol-3-phosphate acyltransferase epsilon (AGPAT5, Q9NUQ2); Phosphatidate cytidylyltransferase 2 (CDS2, O95674); CDP-diacylglycerol--glycerol-3-phosphate 3-phosphatidyltransferase, mitochondrial (PGS1, Q32NB8); Phosphatidylglycerophosphatase and protein-tyrosine phosphatase 1 (PTPMT1, Q8WUK0); Cardiolipin synthase (CRLS1, Q9UJA2); Glycerol-3-phosphate acyltransferase

## Genes in the diagram
GPAM

## Metabolites
CDP-DG(i-14:0/i-17:0); CDP-DG(i-20:0/i-24:0); Coenzyme A; Cytidine monophosphate; Cytidine triphosphate; Dihydroxyacetone phosphate; Glycerol 3-phosphate; Hydrogen Ion; Isoheptadecanoyl-CoA; Isotetradecanoyl-CoA; LysoPA(i-14:0/0:0); NAD; NADH; PA(i-14:0/i-17:0); PG(16:0/16:0); PGP(i-14:0/i-17:0); Phosphate; Pyrophosphate; Water

## Summary
Cardiolipin (CL) is an important component of the inner mitochondrial membrane where it constitutes about 20% of the total lipid composition. It is essential for the optimal function of numerous enzymes that are involved in mitochondrial energy metabolism (Wikipedia). Cardiolipin biosynthesis occurs mainly in the mitochondria, but there also exists an alternative synthesis route for CDP-diacylglycerol that takes place in the endoplasmic reticulum. This second route may supplement this pathway. All membrane-localized enzymes are coloured dark green in the image. First, dihydroxyacetone phosphate (or glycerone phosphate) from glycolysis is used by the cytosolic enzyme glycerol-3-phosphate dehydrogenase [NAD(+)] to synthesize sn-glycerol 3-phosphate. Second, the mitochondrial outer membrane enzyme glycerol-3-phosphate acyltransferase esterifies an acyl-group to the sn-1 position of sn-glycerol 3-phosphate to form 1-acyl-sn-glycerol 3-phosphate (lysophosphatidic acid or LPA). Third, the enzyme 1-acyl-sn-glycerol-3-phosphate acyltransferase converts LPA into phosphatidic acid (PA or 1,2-diacyl-sn-glycerol 3-phosphate) by esterifying an acyl-group to the sn-2 position of the glycerol backbone. PA is then transferred to the inner mitochondrial membrane to continue cardiolipin synthesis. Fourth, magnesium-dependent phosphatidate cytidylyltransferase catalyzes the conversion of PA into CDP-diacylglycerol. Fifth, CDP-diacylglycerol--glycerol-3-phosphate 3-phosphatidyltransferase synthesizes phosphatidylglycerophosphate (PGP). Sixth, phosphatidylglycerophosphatase and protein-tyrosine phosphatase dephosphorylates PGP to form phosphatidylglycerol (PG). Last, cardiolipin synthase catalyzes the synthesis of cardiolipin by transferring a phosphatidyl group from a second CDP-diacylglycerol to PG. It requires a divalent metal cation cofactor.

## References
PMID 16678169, PMID 21173190, PMID 22409430, PMID 18238778, PMID 16460752